One subsystem of Path2Models BMID000000142585, a genome-scale metabolic model of Mycobacterium tuberculosis CTRI-2: 16 reactions and 25 genes.
The model assigns no subsystems; reactions are grouped by the KEGG pathway of their KEGG reaction, so a group may be only a fragment of its pathway. Arrows are two-way because the pipeline did not curate directions.

1. Acetyl-CoA:acetyl-CoA C-acetyltransferase, EC 2.3.1.16, 2.3.1.9
   CoA + acetoacetyl-CoA(4-) ⇌ 2 acetyl-CoA(4-)  (intracellular)
   Genes: MTCTRI2_0248 or MTCTRI2_0882 or MTCTRI2_0937 or MTCTRI2_1102 or MTCTRI2_1167 or MTCTRI2_1360 or MTCTRI2_1899 or MTCTRI2_3587 or MTCTRI2_3610 or MTCTRI2_3620
   KEGG R00238

2. 1-Deoxy-D-xylulose-5-phosphate pyruvate-lyase (carboxylating), EC 2.2.1.7
   H(+) + pyruvate + D-glyceraldehyde 3-phosphate ⇌ CO(2) + 1-deoxy-D-xylulose 5-phosphate(2-)  (intracellular)
   Genes: MTCTRI2_2734 or MTCTRI2_3452
   KEGG R05636

3. 1-Deoxy-D-xylulose-5-phosphate isomeroreductase, EC 1.1.1.267
   H(+) + NADPH + 1-deoxy-D-xylulose 5-phosphate(2-) ⇌ 2-C-methyl-D-erythritol 4-phosphate(2-) + NADP(+)  (intracellular)
   Genes: MTCTRI2_2927
   KEGG R05688

4. CTP: 2-C-Methyl-D-erythritol 4-phosphate cytidylyltransferase, EC 2.7.7.60
   H(+) + diphosphate(3-) + 4-CDP-2-C-methyl-D-erythritol(2-) ⇌ H(+) + 2-C-methyl-D-erythritol 4-phosphate(2-) + CTP(3-)  (intracellular)
   Genes: MTCTRI2_3647
   KEGG R05633

5. dimethyallyl diphosphate:NADP+ oxidoreductase, EC 1.17.1.2
   Dimethylallyl diphosphate + H2O + NADP(+) ⇌ H(+) + NADPH + 1-hydroxy-2-methyl-2-(E)-butenyl 4-diphosphate  (intracellular)
   Genes: MTCTRI2_1140 or MTCTRI2_3453
   KEGG R07219

6. (E)-4-hydroxy-3-methylbut-2-en-1-yl-diphosphate:oxidized ferredoxin oxidoreductase (hydrating), EC 1.17.7.1
   H(+) + 2-C-methyl-D-erythritol 2,4-cyclic diphosphate(2-) + 2 reduced ferredoxin ⇌ 2 oxidized ferredoxin + H2O + 1-hydroxy-2-methyl-2-(E)-butenyl 4-diphosphate  (intracellular)
   Genes: MTCTRI2_2925
   KEGG R08689

7. R08210, EC 1.17.1.2
   Dimethylallyl diphosphate + H2O + NAD(+) ⇌ H(+) + NADH(2-) + 1-hydroxy-2-methyl-2-(E)-butenyl 4-diphosphate  (intracellular)
   Genes: MTCTRI2_1140 or MTCTRI2_3453
   KEGG R08210

8. isopentenyl-diphosphate:NAD(P)+ oxidoreductase, EC 1.17.1.2
   H2O + NADP(+) + Isopentenyl diphosphate ⇌ H(+) + NADPH + 1-hydroxy-2-methyl-2-(E)-butenyl 4-diphosphate  (intracellular)
   Genes: MTCTRI2_1140 or MTCTRI2_3453
   KEGG R05884

9. isopentenyl-diphosphate:NAD+ oxidoreductase, EC 1.17.1.2
   H2O + NAD(+) + Isopentenyl diphosphate ⇌ H(+) + NADH(2-) + 1-hydroxy-2-methyl-2-(E)-butenyl 4-diphosphate  (intracellular)
   Genes: MTCTRI2_1140 or MTCTRI2_3453
   KEGG R08209

10. 2-Phospho-4-(cytidine 5'-diphospho)-2-C-methyl-D-erythritol CMP-lyase (cyclizing), EC 4.6.1.12
   4-CDP-2-C-methyl-D-erythritol 2-phosphate ⇌ 2-C-methyl-D-erythritol 2,4-cyclic diphosphate(2-) + CMP  (intracellular)
   Genes: MTCTRI2_3646
   KEGG R05637

11. Isopentenyl-diphosphate delta3-delta2-isomerase, EC 5.3.3.2
   Dimethylallyl diphosphate ⇌ Isopentenyl diphosphate  (intracellular)
   Genes: MTCTRI2_1776
   KEGG R01123

12. GPPSYN-RXN, EC 2.5.1.1, 2.5.1.10, 2.5.1.29
   Dimethylallyl diphosphate + Isopentenyl diphosphate ⇌ Geranyl diphosphate + diphosphate(3-)  (intracellular)
   Genes: MTCTRI2_2208 or MTCTRI2_3454 or MTCTRI2_3470
   KEGG R01658

13. Z-farnesyl diphosphate synthase, EC 2.5.1.68
   3 H(+) + Geranyl diphosphate + Isopentenyl diphosphate ⇌ diphosphate(3-) + (2Z,6E)-Farnesyl diphosphate  (intracellular)
   Genes: MTCTRI2_1114
   KEGG R08528

14. Geranyl-diphosphate:isopentenyl-diphosphate geranyltrans-transferase, EC 2.5.1.1, 2.5.1.10, 2.5.1.29
   Geranyl diphosphate + Isopentenyl diphosphate ⇌ diphosphate(3-) + Farnesyl diphosphate  (intracellular)
   Genes: MTCTRI2_2208 or MTCTRI2_3454 or MTCTRI2_3470
   KEGG R02003

15. trans,trans-Farnesyl-diphosphate:isopentenyl-diphosphate farnesyltranstransferase, EC 2.5.1.29
   Farnesyl diphosphate + Isopentenyl diphosphate ⇌ diphosphate(3-) + Geranylgeranyl diphosphate  (intracellular)
   Genes: MTCTRI2_2208 or MTCTRI2_3454 or MTCTRI2_3470
   KEGG R02061

16. (2E,6E)-farnesyl-diphosphate:isopentenyl-diphosphate farnesyltranstransferase (adding 4 isopentenyl units), EC 2.5.1.30
   Farnesyl diphosphate + 4 Isopentenyl diphosphate ⇌ 4 diphosphate(3-) + all-trans-Heptaprenyl diphosphate  (intracellular)
   Genes: MTCTRI2_0570 or MTCTRI2_1013
   KEGG R09247

Genes: MTCTRI2_0248, MTCTRI2_0882, MTCTRI2_0937, MTCTRI2_1102, MTCTRI2_1167, MTCTRI2_1360, MTCTRI2_1899, MTCTRI2_3587, MTCTRI2_3610, MTCTRI2_3620, MTCTRI2_2734, MTCTRI2_3452, MTCTRI2_2927, MTCTRI2_3647, MTCTRI2_3646, MTCTRI2_2925, MTCTRI2_1140, MTCTRI2_3453, MTCTRI2_1776, MTCTRI2_2208, MTCTRI2_3454, MTCTRI2_3470, MTCTRI2_1114, MTCTRI2_0570, MTCTRI2_1013

Subsystem: Terpenoid backbone biosynthesis